One subsystem of AOryzifermentans (Anna-cell/mimeco), a genome-scale metabolic model of an organism or community that the file does not name: 21 reactions and 6 genes.

1. GTP 7,8-8,9-dihydrolase, EC 3.5.4.16
   H2O + GTP -> 2 H+ + Formate + 7,8-Dihydroneopterin 3'-triphosphate  (cytosol)
   Genes: WP_006116416.1 or WP_020936737.1

2. formamidopyrimidine nucleoside triphosphate amidohydrolase, EC 3.5.4.16
   H2O + Formamidopyrimidine nucleoside triphosphate <-> H+ + Formate + 2,5-Diaminopyrimidine nucleoside triphosphate  (cytosol)
   Genes: WP_006116416.1 or WP_020936737.1

3. 2,5-Diaminopyrimidine nucleoside triphosphate mutase, EC 3.5.4.16
   2,5-Diaminopyrimidine nucleoside triphosphate <-> 2,5-Diamino-6-(5'-triphosphoryl-3',4'-trihydroxy-2'-oxopentyl)- amino-4-oxopyrimidine  (cytosol)
   Genes: WP_006116416.1 or WP_020936737.1

4. 2-Amino-4-hydroxy-6-(erythro-1,2,3-trihydroxypropyl) dihydropteridine triphosphate hydrolase, EC 3.5.4.16
   2,5-Diamino-6-(5'-triphosphoryl-3',4'-trihydroxy-2'-oxopentyl)- amino-4-oxopyrimidine -> H2O + 7,8-Dihydroneopterin 3'-triphosphate  (cytosol)
   Genes: WP_006116416.1 or WP_020936737.1

5. 2-Amino-4-hydroxy-6-(erythro-1,2,3-trihydroxypropyl) dihydropteridine triphosphate phosphohydrolase (alkaline optimum), EC 3.1.3.2, 3.1.3.1
   3 H2O + 7,8-Dihydroneopterin 3'-triphosphate -> 3 Phosphate + 2 H+ + Dihydroneopterin  (cytosol)
   Genes: WP_089178468.1 or WP_089179144.1

6. 2-amino-4-hydroxy-6-(D-erythro-1,2,3-trihydroxypropyl)-7,8-dihydropteridine glycolaldehyde-lyase, EC 4.1.2.25
   Dihydroneopterin -> Glycolaldehyde + 6-hydroxymethyl dihydropterin  (cytosol)

7. 2-amino-4-hydroxy-6-hydroxymethyl-7,8-dihydropteridine:4-aminobenzoate 2-amino-4-hydroxydihydropteridine-6-methenyltransferase, EC 2.5.1.15
   ABEE + 6-hydroxymethyl dihydropterin -> H2O + Dihydropteroate  (cytosol)
   Genes: WP_006115635.1

8. 7,8-dihydropteroate:L-glutamate ligase (ADP-forming), EC 6.3.2.12
   ATP + L-Glutamate + Dihydropteroate -> Phosphate + H+ + ADP + Dihydrofolate  (cytosol)

9. 5,6,7,8-Tetrahydrofolate:NAD+ oxidoreductase, EC 1.5.1.3, 1.5.1.4
   NAD + Tetrahydrofolate <-> H+ + NADH + Dihydrofolate  (cytosol)
   Genes: WP_035350721.1

10. 5,6,7,8-Tetrahydrofolate:NADP+ oxidoreductase, EC 1.5.1.3, 1.5.1.4
   NADP + Tetrahydrofolate <-> H+ + NADPH + Dihydrofolate  (cytosol)
   Genes: WP_035350721.1

11. Dihydrofolate:NAD+ oxidoreductase, EC 1.5.1.3, 1.5.1.4
   NAD + Dihydrofolate <-> H+ + NADH + Folate  (cytosol)
   Genes: WP_035350721.1

12. Dihydrofolate:NADP+ oxidoreductase, EC 1.5.1.3, 1.5.1.4
   H+ + NADPH + Folate -> NADP + Dihydrofolate  (cytosol)
   Genes: WP_035350721.1

13. 5,6,7,8-tetrahydrofolate:NADP+ oxidoreductase, EC 1.5.1.3, 1.5.1.4
   2 H+ + 2 NADPH + Folate -> 2 NADP + Tetrahydrofolate  (cytosol)
   Genes: WP_035350721.1

14. 5,6,7,8-Tetrahydrofolate:NAD+ oxidoreductase, EC 1.5.1.3, 1.5.1.4
   2 H+ + 2 NADH + Folate -> 2 NAD + Tetrahydrofolate  (cytosol)
   Genes: WP_035350721.1

15. GTP 8,9-hydrolase, EC 3.5.4.16
   H2O + GTP -> H+ + Formamidopyrimidine nucleoside triphosphate  (cytosol)
   Genes: WP_006116416.1 or WP_020936737.1

16. Glycerone phosphate phosphohydrolase (alkaline optimum), EC 3.1.3.2
   H2O + Glycerone-phosphate -> Phosphate + Glycerone  (cytosol)
   Genes: WP_089178468.1 or WP_089179144.1

17. 10-Formyltetrahydrofolate:L-glutamate ligase (ADP-forming), EC 6.3.2.12
   ATP + L-Glutamate + 10-Formyltetrahydrofolate -> Phosphate + H+ + ADP + 10-Formyl-THF-L-glutamate  (cytosol)

18. thiamin monophosphate phosphohydrolase, EC 3.1.3.2
   H2O + Thiamine phosphate -> Phosphate + Thiamin  (cytosol)
   Genes: WP_089178468.1 or WP_089179144.1

19. 4-Nitrophenyl phosphate phosphohydrolase, EC 3.1.3.2
   H2O + 4-Nitrophenyl phosphate -> Phosphate + PNP  (cytosol)
   Genes: WP_089178468.1 or WP_089179144.1

20. 2-amino-4-hydroxy-6-hydroxymethyl-7,8-dihydropteridine-diphosphate:4-aminobenzoate 2-amino-4-hydroxydihydropteridine-6-methenyltransferase, EC 2.5.1.15
   ABEE + 2-Amino-4-hydroxy-6-hydroxymethyl-7-8-dihydropteridinediphosphate -> PPi + H+ + Dihydropteroate  (cytosol)
   Genes: WP_006115635.1

21. alkaline phosphatase, EC 3.1.3.2, 3.1.3.1
   H2O + ethylphosphate -> Phosphate + Ethanol  (cytosol)
   Genes: WP_089178468.1 or WP_089179144.1

Subsystem: FOLATE-SYN-GS1